Model Exported from COBRA Toolbox (emilpaulitz/PCM): genome-scale metabolic model of an organism or community that the file does not name
File ath.Shahdara.ecModel.yml in the GitHub repository emilpaulitz/PCM.

The model has 2802 reactions, 1498 metabolites and 532 genes. Metabolites by compartment: chloroplast 1183, cytosol 105, chloroplastMembrane 101, plastoglobuli 96, outerChloroplastEnvelopeMembrane 12, thylakoidLumen 1.

Subsystems (reactions, genes):
- Reactions with no subsystem: 679, 532
- lipid remodeling, cold stress: 305, 2
- SLIME pseudo reaction: 210, 0
- transport: 151, 9
- export: 80, 0
- 2-Oxocarboxylic acid metabolism: 77, 26
- Nucleotide metabolism: 75, 13
- Carotenoid metabolism: 69, 12
- fatty acid synthesis: 67, 23
- porphyrin and chlorophyll metabolism: 61, 28
- Purine metabolism: 56, 25
- Pyrimidine metabolism: 56, 9
- Calvin-Benson cycle: 55, 25
- Starch and sucrose metabolism: 51, 24
- Glycine, serine and threonine metabolism: 49, 22
- Cysteine and methionine metabolism: 48, 16
- terpenoid backbone biosynthesis: 47, 18
- Arginine and proline metabolism: 44, 21
- Phenylalanine, tyrosine and tryptophan biosynthesis: 41, 19
- Alanine, aspartate and glutamate metabolism: 39, 17
- import: 38, 0
- Valine, leucine and isoleucine biosynthesis: 37, 15
- galactolipid synthesis, prokaryotic pathway: 36, 4
- MetaCyc:Calvin-Benson-Bassham cycle: 35, 20
- Lightreactions: 34, 69
- Water-water cycle: 31, 48
- Aminoacyl-tRNA biosynthesis: 31, 15
- MetaCyc:glycolysis I (from glucose 6-phosphate): 30, 18
- MetaCyc:phytyl diphosphate biosynthesis: 30, 10
- MetaCyc:gluconeogenesis I: 29, 14
- MetaCyc:glycolysis II (from fructose 6-phosphate): 28, 17
- MetaCyc:glycolysis IV: 27, 16
- Ubiquinone and other terpenoid-quinone biosynthesis: 27, 11
- exchange: 26, 0
- Lysine biosynthesis: 26, 8
- Selenocompound metabolism: 23, 10
- Glycolysis / Gluconeogenesis: 22, 12
- Pyruvate metabolism: 22, 8
- Oxidative phosphate pentose cycle: 22, 10
- Thiamine metabolism: 21, 5
- MetaCyc:Rubisco shunt: 21, 16
- pseudo reaction: 20, 0
- MetaCyc:L-arginine biosynthesis II (acetyl cycle): 20, 11
- MetaCyc:pyrimidine deoxyribonucleotides de novo biosynthesis I: 20, 3
- MetaCyc:sucrose biosynthesis I (from photosynthesis): 19, 9
- MetaCyc:geranylgeranyl diphosphate biosynthesis: 18, 9
- MetaCyc:plaunotol biosynthesis: 18, 9
- starch synthesis: 17, 9
- galactolipid synthesis, eukaryotic pathway: 17, 3
- starch degradation: 16, 9
- Nitrogen metabolism: 16, 8
- Riboflavin metabolism: 16, 5
- Plastoquinone biosynthesis: 16, 10
- Shikimate Pathway: 16, 8
- Histidine metabolism: 15, 8
- MetaCyc:L-histidine biosynthesis: 15, 8
- MetaCyc:methylerythritol phosphate pathway II: 14, 8
- MetaCyc:L-lysine biosynthesis VI: 14, 9
- photorespiration: 14, 9
- Strigol biosynthesis: 14, 4
- Nicotinate and nicotinamide metabolism: 13, 2
- MetaCyc:L-ornithine biosynthesis I: 13, 5
- MetaCyc:L-tryptophan biosynthesis: 13, 10
- Fructose and mannose metabolism: 13, 5
- Pantothenate and CoA biosynthesis: 13, 6
- MetaCyc:pyrimidine deoxyribonucleotide phosphorylation: 13, 3
- Phylloquinone biosynthesis: 13, 2
- MetaCyc:starch biosynthesis: 12, 7
- Glyoxylate and dicarboxylate metabolism: 12, 5
- Vitamin B6 metabolism: 12, 3
- MetaCyc:L-citrulline biosynthesis: 12, 6
- Galactose metabolism: 12, 1
- MetaCyc:L-leucine biosynthesis: 12, 8
- MetaCyc:vitamin E biosynthesis (tocopherols): 12, 5
- MetaCyc:methylerythritol phosphate pathway I: 11, 7
- MetaCyc:L-serine biosynthesis I: 11, 6
- MetaCyc:L-tyrosine degradation I: 11, 6
- MetaCyc:2-carboxy-1,4-naphthoquinol biosynthesis: 11, 4
- MetaCyc:vitamin E biosynthesis (tocotrienols): 11, 3
- Pentose phosphate pathway: 10, 4
- MetaCyc:L-phenylalanine biosynthesis II: 10, 7
- MetaCyc:D-galactose degradation I (Leloir pathway): 10, 1
- MetaCyc:sucrose biosynthesis II: 10, 3
- Glutathione metabolism: 10, 7
- MetaCyc:TCA cycle variation V (plant): 10, 2
- MetaCyc:stachyose degradation: 10, 1
- Sulfur metabolism: 10, 5
- MetaCyc:3-(4-hydroxyphenyl)pyruvate biosynthesis: 10, 5
- THF biosynthesis: 10, 5
- MetaCyc:1,4-dihydroxy-2-naphthoate biosynthesis II (plants): 10, 3
- MetaCyc:pyrimidine deoxyribonucleotides de novo biosynthesis II: 10, 3
- ABA precursors: 10, 3
- MetaCyc:heme b biosynthesis I (aerobic): 9, 7
- MetaCyc:5-aminoimidazole ribonucleotide biosynthesis I: 9, 6
- MetaCyc:L-valine biosynthesis: 9, 4
- MetaCyc:urea cycle: 9, 6
- C5-Branched dibasic acid metabolism: 9, 3
- MetaCyc:chorismate biosynthesis from 3-dehydroquinate: 9, 4
- terpenoid backbone biosynthesis, MEP/DOXP pathway: 8, 4
- MetaCyc:sucrose degradation II (sucrose synthase): 8, 3
- MetaCyc:inosine-5'-phosphate biosynthesis II: 8, 5
- MetaCyc:pyridoxal 5'-phosphate salvage II (plants): 8, 2
- MetaCyc:TCA cycle II (plants and fungi): 8, 2
- MetaCyc:pentose phosphate pathway (non-oxidative branch) I: 8, 4
- MetaCyc:L-phenylalanine biosynthesis III (cytosolic, plants): 8, 4
- MetaCyc:serotonin and melatonin biosynthesis II: 8, 2
- cytokinin biosynthesis: 8, 1
- chlorophyll degradation: 8, 3
- IMP synthesis: 7, 7
- MetaCyc:jasmonic acid biosynthesis: 7, 7
- oxylipin metabolism: 7, 7
- MetaCyc:assimilatory sulfate reduction II: 7, 7
- sulfur assimilation: 7, 7
- MetaCyc:assimilatory sulfate reduction IV: 7, 7
- pyruvate decarboxylation: 7, 5
- MetaCyc:trans, trans-farnesyl diphosphate biosynthesis: 7, 7
- phosphatidylglycerol synthesis, chloroplast: 7, 7
- MetaCyc:photorespiration I: 7, 7
- MetaCyc:photorespiration III: 7, 7
- MetaCyc:flavin biosynthesis I (bacteria and plants): 7, 4
- MetaCyc:pyridoxal 5'-phosphate salvage I: 7, 2
- Porphyrin metabolism: 7, 5
- MetaCyc:L-tyrosine biosynthesis II: 7, 4
- MetaCyc:GDP-mannose biosynthesis: 7, 1
- MetaCyc:3-dehydroquinate biosynthesis I: 7, 4
- MetaCyc:sulfate activation for sulfonation: 6, 6
- MetaCyc:L-arginine biosynthesis I (via L-ornithine): 6, 5
- MetaCyc:3,8-divinyl-chlorophyllide a biosynthesis I (aerobic, light-dependent): 6, 6
- MetaCyc:polyisoprenoid biosynthesis: 6, 7
- MetaCyc:UDP-alpha-D-glucose biosynthesis: 6, 2
- MetaCyc:tetrapyrrole biosynthesis I (from glutamate): 6, 5
- MetaCyc:NAD de novo biosynthesis I: 6, 2
- MetaCyc:nitrogen remobilization from senescing leaves: 6, 4
- MetaCyc:pyrimidine ribonucleotides interconversion: 6, 2
- MetaCyc:guanosine ribonucleotides de novo biosynthesis: 6, 2
- MetaCyc:L-homoserine biosynthesis: 6, 4
- MetaCyc:D-galactose detoxification: 6, 0
- MetaCyc:L-Ndelta-acetylornithine biosynthesis: 6, 1
- MetaCyc:L-arginine degradation VI (arginase 2 pathway): 6, 1
- glycerolipid metabolism: 6, 2
- Inositol phosphate metabolism: 6, 3
- Glucosinolate biosynthesis: 6, 1
- Valine, leucine and isoleucine degradation: 6, 1
- MetaCyc:L-citrulline degradation: 6, 3
- Diterpenoid biosynthesis: 6, 2
- MetaCyc:neoxanthin biosynthesis: 6, 2
- MetaCyc:5-deoxystrigol biosynthesis: 6, 3
- MetaCyc:pentose phosphate pathway (oxidative branch) I: 5, 5
- MetaCyc:Inorganic Nitrogen Assimilation: 5, 4
- MetaCyc:adenosine ribonucleotides de novo biosynthesis: 5, 4
- MetaCyc:NAD(P)/NADPH interconversion: 5, 1
- diacylglycerol synthesis, chloroplast: 5, 1
- MetaCyc:glucose and glucose-1-phosphate degradation: 5, 1
- MetaCyc:NAD salvage (plants): 5, 1
- Butanoate metabolism: 5, 0
- MetaCyc:glyoxylate cycle: 5, 2
- MetaCyc:pyrimidine ribonucleosides salvage I: 5, 2
- MetaCyc:thiamine diphosphate biosynthesis IV (eukaryotes): 5, 1
- MetaCyc:uracil degradation I (reductive): 5, 1
- Salicylic acid biosynthesis: 5, 2
- MetaCyc:phylloquinol biosynthesis: 5, 3
- MetaCyc:ornithine-citrulline shuttle: 4, 4
- lysine synthesis: 4, 4
- HCN detoxification: 4, 0
- sulfolipid synthesis, prokaryotic pathway: 4, 4
- MetaCyc:ammonia assimilation cycle II: 4, 4
- MetaCyc:glutamate-glutamine shuttle: 4, 4
- MetaCyc:L-methionine biosynthesis II: 4, 2
- MetaCyc:GDP-alpha-D-glucose biosynthesis: 4, 1
- MetaCyc:dTDP-beta-L-rhamnose biosynthesis: 4, 1
- glycerophospholipid metabolism: 4, 0
- MetaCyc:reactive oxygen species degradation: 4, 2
- MetaCyc:L-glutamine degradation I: 4, 4
- MetaCyc:NAD salvage pathway V (PNC V cycle): 4, 0
- MetaCyc:L-glutamate degradation IV: 4, 0
- MetaCyc:malate-oxaloacetate shuttle II: 4, 2
- MetaCyc:L-aspartate biosynthesis: 4, 2
- MetaCyc:L-aspartate degradation I: 4, 2
- Cyanoamino acid metabolism: 4, 0
- MetaCyc:gamma-glutamyl cycle (plant pathway): 4, 4
- MetaCyc:L-arginine degradation I (arginase pathway): 4, 1
- MetaCyc:L-proline biosynthesis III (from L-ornithine): 4, 0
- MetaCyc:L-phenylalanine degradation III: 4, 2
- MetaCyc:pyrimidine salvage pathway: 4, 3
- MetaCyc:mevalonate pathway I (eukaryotes and bacteria): 4, 2
- MetaCyc:purine deoxyribonucleosides salvage: 4, 4
- MetaCyc:homocysteine and cysteine interconversion: 4, 0
- MetaCyc:salicylate biosynthesis I: 4, 2
- MetaCyc:salicylate biosynthesis II: 4, 2
- MetaCyc:L-isoleucine biosynthesis I (from threonine): 4, 3
- MetaCyc:selenate reduction: 4, 4
- MetaCyc:zeaxanthin biosynthesis: 4, 2
- MetaCyc:thiazole component of thiamine diphosphate biosynthesis III: 4, 1
- 5'-Deoxyadenosine salvage: 4, 1
- PRPP synthesis: 4, 4
- Redox cofactors: 3, 2
- sulfolipid synthesis, eukaryotic pathway: 3, 3
- MetaCyc:L-threonine biosynthesis: 3, 3
- MetaCyc:alpha-linolenate metabolites biosynthesis: 3, 3
- MetaCyc:traumatin and (Z)-3-hexen-1-yl acetate biosynthesis: 3, 3
- pyrophosphate recycling: 3, 2
- MetaCyc:superoxide radicals degradation: 3, 1
- MetaCyc:L-glutamate biosynthesis V: 3, 3
- MetaCyc:UTP and CTP de novo biosynthesis: 3, 2
- MetaCyc:S-adenosyl-L-methionine salvage II: 3, 1
- MetaCyc:adenosine nucleotides degradation I: 3, 0
- MetaCyc:CMP phosphorylation: 3, 1
- MetaCyc:putrescine biosynthesis I: 3, 3
- MetaCyc:4-aminobutanoate degradation I: 3, 0
- Biosynthesis of various nucleotide sugars: 3, 1
- MetaCyc:pseudouridine degradation: 3, 0
- MetaCyc:myo-inositol biosynthesis: 3, 2
- MetaCyc:cyanide detoxification I: 3, 0
- MetaCyc:4-aminobenzoate biosynthesis I: 3, 5
- MetaCyc:tetrahydrofolate biosynthesis II: 3, 5
- MetaCyc:guanosine deoxyribonucleotides de novo biosynthesis I: 3, 3
- MetaCyc:4-amino-2-methyl-5-diphosphomethylpyrimidine biosynthesis I: 3, 1
- MetaCyc:trans-zeatin biosynthesis: 3, 1
- MetaCyc:trans-lycopene biosynthesis II (oxygenic phototrophs and green sulfur bacteria): 3, 2
- CDP-diacylglycerol synthesis, chloroplast: 2, 2
- lysophosphatidic acid synthesis, chloroplast: 2, 1
- MetaCyc:ammonia assimilation cycle I: 2, 2
- phosphatidic acid synthesis, chloroplast: 2, 1
- NAD synthesis: 2, 1
- Ascorbate and aldarate metabolism: 2, 1
- MetaCyc:glutathione-peroxide redox reactions: 2, 2
- MetaCyc:L-methionine degradation I (to L-homocysteine): 2, 0
- MetaCyc:adenine and adenosine salvage II: 2, 1
- Benzoate degradation: 2, 0
- Degradation of aromatic compounds: 2, 0
- Dioxin degradation: 2, 0
- Xylene degradation: 2, 0
- MetaCyc:L-alanine degradation II (to D-lactate): 2, 1
- MetaCyc:L-glutamate degradation I: 2, 1
- MetaCyc:malate-oxaloacetate shuttle I: 2, 1
- MetaCyc:glutathione biosynthesis: 2, 2
- MetaCyc:UTP and CTP dephosphorylation I: 2, 0
- MetaCyc:putrescine biosynthesis III: 2, 1
- MetaCyc:putrescine biosynthesis II: 2, 2
- MetaCyc:L-serine biosynthesis II: 2, 0
- MetaCyc:L-ornithine biosynthesis II: 2, 0
- MetaCyc:glycine biosynthesis: 2, 0
- MetaCyc:D-mannose degradation I: 2, 0
- MetaCyc:mannitol biosynthesis: 2, 0
- MetaCyc:mannitol degradation II: 2, 0
- MetaCyc:trehalose biosynthesis I: 2, 0
- MetaCyc:glycerol degradation I: 2, 0
- MetaCyc:gamma-glutamyl cycle: 2, 2
- MetaCyc:glutathione degradation: 2, 2
- MetaCyc:pyrimidine nucleobases salvage I: 2, 1
- MetaCyc:L-leucine degradation I: 2, 1
- MetaCyc:photosynthesis light reactions I (plastocyanin): 2, 2
- MetaCyc:L-valine degradation I: 2, 1
- Fatty acid metabolism: 2, 1
- Monoterpenoid biosynthesis: 2, 1
- MetaCyc:ent-kaurene biosynthesis I: 2, 2
- MetaCyc:pyrimidine deoxyribonucleosides salvage: 2, 0
- MetaCyc:L-isoleucine degradation I: 2, 1
- MetaCyc:methylglyoxal degradation I: 2, 1
- MetaCyc:methylglyoxal degradation VIII: 2, 1
- MetaCyc:glycine betaine biosynthesis III (plants): 2, 1
- MetaCyc:UDP-N-acetyl-D-glucosamine biosynthesis II: 2, 1
- MetaCyc:sucrose degradation III (sucrose invertase): 2, 1
- Tryptophan metabolism: 2, 2
- MetaCyc:gallate biosynthesis: 2, 1
- MetaCyc:L-proline biosynthesis I (from L-glutamate): 2, 0
- MetaCyc:L-proline degradation I: 2, 0
- MetaCyc:hydroxymethylpyrimidine salvage: 2, 1
- MetaCyc:cyanide degradation: 2, 0
- MetaCyc:seleno-amino acid biosynthesis (plants): 2, 2
- MetaCyc:phytochromobilin biosynthesis: 2, 1
- MetaCyc:beta-carotene biosynthesis: 2, 0
- MetaCyc:violaxanthin, antheraxanthin and zeaxanthin interconversion: 2, 1
- MetaCyc:abscisic acid biosynthesis: 2, 1
- MetaCyc:alpha-carotene biosynthesis: 2, 1
- MetaCyc:1D-myo-inositol hexakisphosphate biosynthesis III (Spirodela polyrrhiza): 2, 0
- MetaCyc:nonaprenyl diphosphate biosynthesis II: 2, 2
- MetaCyc:ascorbate glutathione cycle: 2, 2
- MetaCyc:CO2 fixation into oxaloacetate (anaplerotic): 2, 1
- MetaCyc:cyanate degradation: 2, 1
- MetaCyc:D-serine degradation: 2, 0
- MetaCyc:UDP-alpha-D-galactose biosynthesis: 2, 0
- UDP-galactose synthesis: 2, 0
- MetaCyc:UMP biosynthesis I: 1, 2
- UMP synthesis: 1, 2
- MetaCyc:geranyl diphosphate biosynthesis: 1, 0
- THF recycling: 1, 0
- MetaCyc:L-glutamine biosynthesis I: 1, 1
- glutamine synthesis: 1, 1
- lipid remodeling, heat shock stress: 1, 0
- MetaCyc:NADP biosynthesis: 1, 1
- NADP synthesis: 1, 1
- MetaCyc:nitrate reduction II (assimilatory): 1, 1
- nitrate assimilation: 1, 1
- phosphatidylglycerophosphate synthesis, chloroplast: 1, 1
- MetaCyc:L-glutamate biosynthesis IV: 1, 1
- MetaCyc:NADH repair (eukaryotes): 1, 1
- MetaCyc:urea degradation II: 1, 0
- MetaCyc:S-adenosyl-L-methionine biosynthesis: 1, 0
- MetaCyc:ethene biosynthesis I (plants): 1, 0
- MetaCyc:adenine and adenosine salvage VI: 1, 0
- MetaCyc:glycine degradation: 1, 1
- Propanoate metabolism: 1, 0
- MetaCyc:S-methyl-5-thio-alpha-D-ribose 1-phosphate degradation I: 1, 1
- MetaCyc:acetyl-CoA biosynthesis from citrate: 1, 0
- MetaCyc:L-asparagine degradation I: 1, 0
- MetaCyc:sulfite oxidation IV (sulfite oxidase): 1, 0
- MetaCyc:L-asparagine biosynthesis I: 1, 0
- MetaCyc:ethanol degradation II: 1, 1
- MetaCyc:4-aminobutanoate degradation IV: 1, 0
- Tyrosine metabolism: 1, 0
- MetaCyc:glycerol-3-phosphate shuttle: 1, 0
- MetaCyc:GDP-L-fucose biosynthesis I (from GDP-D-mannose): 1, 1
- MetaCyc:L-cysteine biosynthesis I: 1, 1
- MetaCyc:adenosine deoxyribonucleotides de novo biosynthesis I: 1, 1
- MetaCyc:guanosine nucleotides degradation I: 1, 0
- MetaCyc:guanosine nucleotides degradation II: 1, 0
- MetaCyc:guanine and guanosine salvage III: 1, 0
- MetaCyc:pyrimidine ribonucleosides salvage II: 1, 0
- MetaCyc:monoterpene biosynthesis: 1, 0
- MetaCyc:pyrimidine deoxyribonucleotides dephosphorylation: 1, 0
- MetaCyc:plastoquinol-9 biosynthesis I: 1, 1
- MetaCyc:lutein biosynthesis: 1, 0
- Carotenoid biosynthesis: 1, 1
- MetaCyc:hexaprenyl diphosphate biosynthesis: 1, 0
- MetaCyc:heptaprenyl diphosphate biosynthesis: 1, 0
- MetaCyc:octaprenyl diphosphate biosynthesis: 1, 0
- MetaCyc:nonaprenyl diphosphate biosynthesis I: 1, 0
- MetaCyc:NADPH repair (eukaryotes): 1, 1
- ADN salvage: 1, 1
- MetaCyc:sulfoquinovosyl diacylglycerol biosynthesis: 1, 1
- Exchange and demand reactions: 1, 0

Biomass reaction BiomassRxn (biomass): 5 H2O, water + 10 Adenosine 5-triphosphate + 6 Nicotinamide adenine dinucleotide phosphate - reduced + 2.5 O2, oxygen + Glucose + 5 H+, proton + Lipid + Nicotinamide adenine dinucleotide + Nucleotides lump metabolite + Secondary metabolites and precursors prod. in chloroplast + Pigments + Proteins + Starch, X+5 glucose units => 5 Nicotinamide adenine dinucleotide phosphate + 10 Adenosine 5-diphosphate + 10 Orthophosphate

Biomass reaction PigmentPool (biomass): 0.1305 beta-Carotene + [PR010401] Chlorophyll_a + 0.3212 [PR010401] Chlorophyll_b + 0.1 (3Z)-Phytochromobilin + 0.0112 Zeaxanthin + 0.0112 Antheraxanthin + 0.1497 Lutein + 0.0596 neoxanthin + 0.0112 Violaxanthin + 0.1 epsilon-Carotene + 0.1 7,8-Dihydro-beta-carotene => Pigments